Organism: Saccharomyces cerevisiae
Category: Metabolite Pathway / Metabolic

Description
The biosynthesis of cardiolipin (CL) begins in the endoplasmic reticulum. Glycerone phosphate interacts with an NADPH resulting in the release of NADP and glycerol 3-phosphate. Glycerol 3-phosphate reacts with glycerol-3-phosphate O-acyltransferase resulting in the release of 1-acyl-sn-glycerol 3-phosphate (lysophosphatidic acid or LysoPA). The resulting compound reacts with an acyl-CoA via lysophosphatidate acyltransferase, resulting in the release of a phosphatidic acid (PA or 1,2-diacyl-sn-glycerol 3-phosphate). Phosphatidic acid is transported to the mitochondrial outer membrane. Once in, it gets transported into the mitochondrial inner membrane. The phosphatidic acid reacts with cytidine triphosphate through a phosphatidate cytidyltransferase resulting in the release of a CDP-diacylglycerol (CDP-DG). The resulting compound reacts with a glycerol 3-phosphate through a CDP-diacylglycerol-glycerol-3-phosphate 3-phosphatidyltransferase resulting in the release of cytidine monophosphate and phosphatidylglycerophosphate (PGP). PGP reacts with phosphatidylglycerophosphatase GEP4 resulting in the release of phosphatidylglycerol (PG). PG reacts with a CDP-DG through a cardiolipin synthase resulting in the release of CL and cytidine monophosphate. Cardiolipin remodelling begins with the removal of an acyl chain to form 1-monolysocardiolipin (1-MLCL) via the lipase Cld1p. This is followed by the enzyme Taz1p transferring an acyl chain from a phospholipid (e.g. phosphatidylcholine) to reform cardiolipin.

Proteins
Glycerol-3-phosphate O-acyltransferase 2 (GPT2, P36148); Glycerol-3-phosphate O-acyltransferase 1 (SCT1, P32784); acyl-CoA:lyso-phospholipid acyltransferase (ALE1, Q08548); Probable 1-acyl-sn-glycerol-3-phosphate acyltransferase (SLC1, P33333); Lipase 4 (TGL4, P36165); Lysophosphatidic acid:oleoyl-CoA acyltransferase 1 (LOA1, Q06508); Lipase 5 (TGL5, Q12043); CDP-diacylglycerol--glycerol-3-phosphate 3-phosphatidyltransferase (PGS1, P25578); Phosphatidate cytidylyltransferase, mitochondrial (TAM41, P53230); Phosphatidylglycerophosphatase GEP4, mitochondrial (GEP4, P38812); Protein UPS1, mitochondrial (UPS1, Q05776); Mitochondrial distribution and morphology protein 34 (MDM34, P53083); Phosphatidate cytidylyltransferase (CDS1, P38221); Mitochondrial distribution and morphology protein 35 (MDM35, O60200); Maintenance of mitochondrial morphology protein 1 (MMM1, P41800); Mitochondrial distribution and morphology protein 10 (MDM10, P18409); Mitochondrial distribution and morphology protein 12 (MDM12, Q92328); Cardiolipin synthase (CMP-forming) (CRD1, Q07560); lipase Cldp1 (CENPK1137D_3078, N1P9W4); transacylase Taz1p (CENPK1137D_1833, N1NWI7)

Metabolites
(2E)-Hexadecenoyl-CoA; 1-MLCL(0:0/16:0/16:0/16:0); 1-palmitoylglycerol 3-phosphate; 2-MLCL(16:0/16:0/16:0/0:0); CDP-DG(10:0/18:1(11Z)); CDP-DG(18:1(11Z)/26:0); CL(10:0/18:1(11Z)/18:1(11Z)/26:0); Coenzyme A; Cytidine monophosphate; Cytidine triphosphate; Glycerol 3-phosphate; Glycerone phosphate; Hydrogen Ion; NADP; NADPH; PA(10:0/18:1(11Z)); PG(16:0/16:0); PGP(16:0/16:0); Palmityl-CoA; Phosphate; Pyrophosphate; Water

Reactions
1. Hydrogen Ion + Glycerone phosphate + NADPH => NADP + Glycerol 3-phosphate
2. (2E)-Hexadecenoyl-CoA + Glycerol 3-phosphate => Coenzyme A + 1-palmitoylglycerol 3-phosphate; catalysed by Glycerol-3-phosphate O-acyltransferase (GPT2, SCT1)
3. Palmityl-CoA + 1-palmitoylglycerol 3-phosphate => Coenzyme A + PA(10:0/18:1(11Z)); catalysed by oleoyl-CoA: lysophosphatidate acyltransferase (LOA1, ALE1, TGL4, SLC1, TGL5)
4. Transport: PA(10:0/18:1(11Z)) [Mitochondrial Outer Membrane] => PA(10:0/18:1(11Z)) [Inner Membrane]; transporter: Ups1/Mdm35p heterodimer (UPS1, MDM35)
5. Transport: PA(10:0/18:1(11Z)) [Endoplasmic Reticulum] => PA(10:0/18:1(11Z)) [Mitochondrial Outer Membrane]; transporter: ERMES COMPLEX (MMM1, MDM12, MDM10, MDM34)
6. Cytidine triphosphate + Hydrogen Ion + PA(10:0/18:1(11Z)) => Pyrophosphate + CDP-DG(10:0/18:1(11Z)); catalysed by Phosphatidate cytidylyltransferase (CDS1, TAM41); EC 2.7.7.41
7. CDP-DG(10:0/18:1(11Z)) + Glycerol 3-phosphate => Cytidine monophosphate + PGP(16:0/16:0) + Hydrogen Ion; catalysed by CDP-diacylglycerol--glycerol-3-phosphate 3-phosphatidyltransferase (PGS1); EC 2.7.8.5
8. Water + PGP(16:0/16:0) => PG(16:0/16:0) + Phosphate; catalysed by Phosphatidylglycerophosphatase GEP4, mitochondrial (GEP4); EC 3.1.3.27
9. PG(16:0/16:0) + CDP-DG(18:1(11Z)/26:0) => Cytidine monophosphate + Hydrogen Ion + CL(10:0/18:1(11Z)/18:1(11Z)/26:0); catalysed by Cardiolipin synthase (CMP-forming) (CRD1); EC 2.7.8.41
10. CL(10:0/18:1(11Z)/18:1(11Z)/26:0) => CL(10:0/18:1(11Z)/18:1(11Z)/26:0) (the change is not specified)
11. CL(10:0/18:1(11Z)/18:1(11Z)/26:0) => 1-MLCL(0:0/16:0/16:0/16:0); catalysed by lipase Cldp1 (CENPK1137D_3078)
12. 1-MLCL(0:0/16:0/16:0/16:0) => 2-MLCL(16:0/16:0/16:0/0:0)
13. 2-MLCL(16:0/16:0/16:0/0:0) => 2-MLCL(16:0/16:0/16:0/0:0) (the change is not specified)
14. 2-MLCL(16:0/16:0/16:0/0:0) => CL(10:0/18:1(11Z)/18:1(11Z)/26:0); catalysed by transacylase Taz1p (CENPK1137D_1833)

References
PMID 8196651, PMID 7961476, PMID 15210723, PMID 7476212, PMID 8789261, PMID 9169874, PMID 11544256, PMID 8196765, PMID 24374639, PMID 7608137, PMID 1332308, PMID 8972579, PMID 8203164

Pathway: Cardiolipin Biosynthesis CL(10:0/18:1(11Z)/18:1(11Z)/26:0) (SMP0004903, PW005701)